Phenylpropanoid biosynthesis in Helicobacter pylori GAM119Bi
Subsystem of AGORA2 Helicobacter pylori GAM119Bi, a genome-scale metabolic model of Helicobacter pylori GAM119Bi, version 2.01. It holds 4 reactions and 2 genes.
Reactions are grouped by the subsystem they have in other AGORA2 strains.

reaction | equation | compartment | EC | gene rule | PMID
CALDHOR: Coniferyl aldehyde:NADP oxidoreductase | Coniferaldehyde + H2O + NADP+ <-> Ferulate + 2 H+ + NADPH | cytoplasm | - | WP_001937087.1 or HMPREF1400_RS06795 | -
CALDOR: Coniferyl aldehyde:NAD oxidoreductase | Coniferaldehyde + H2O + NAD+ <-> Ferulate + 2 H+ + NADH | cytoplasm | - | WP_001937087.1 or HMPREF1400_RS06795 | -
SALDOR: sinapoyl aldehyde:NADP oxidoreductase | H2O + NADP+ + Sinapaldehyde <-> 2 H+ + NADPH + Sinapate | cytoplasm | - | WP_001937087.1 or HMPREF1400_RS06795 | -
SPLALDOR: sinapoyl aldehyde:NAD oxidoreductase | H2O + NAD+ + Sinapaldehyde <-> 2 H+ + NADH + Sinapate | cytoplasm | - | HMPREF1400_RS06795 or WP_001937087.1 | -